Path2Models BMID000000141998: Riboflavin metabolism
Organism: Drosophila melanogaster
15 reactions and 16 genes.
The model assigns no subsystems; reactions are grouped by the KEGG pathway of their KEGG reaction, so a group may be only a fragment of its pathway. Arrows are two-way because the pipeline did not curate directions.

- 2 H2O + 2 1,4-benzoquinone <-> 2 hydroquinone + dioxygen in the intracellular. Hydroquinone:oxygen oxidoreductase (EC 1.14.18.1), encoded by PPO1 or PPO3.
- H(+) + ATP + flavin mononucleotide <-> diphosphate(3-) + FAD in the intracellular. ATP:FMN adenylyltransferase (EC 2.7.7.2), encoded by Flad2 or Flad1 or MetaCyc_FBGN0030431_MONOMER or MetaCyc_FBGN0032522_MONOMER.
- 3 H2O + GTP <-> 2 H(+) + diphosphate(3-) + formate + 2,5-diamino-4-hydroxy-6-(5-phosphonatoribosylamino)pyrimidine(3-) in the intracellular. GTP 7,8-8,9-dihydrolase (diphosphate-forming) (EC 3.5.4.25), no gene assigned.
- H2O + 2-amino-5-formylamino-6-(1-D-ribosylamino)pyrimidin-4(3H)-one 5'-phosphate <-> H(+) + formate + 2,5-diamino-4-hydroxy-6-(5-phosphonatoribosylamino)pyrimidine(3-) in the intracellular. 2-amino-5-formylamino-6-(5-phospho-D-ribosylamino)pyrimidin-4(3H)-one amidohydrolase (EC 3.5.1.102), no gene assigned.
- H(+) + H2O + 2,5-diamino-4-hydroxy-6-(5-phosphonatoribosylamino)pyrimidine(3-) <-> NH4(+) + 5-amino-6-(5-phospho-D-ribosylamino)uracil in the intracellular. 2,5-Diamino-6-hydroxy-4-(5-phosphoribosylamino)-pyrimidine 2-aminohydrolase (EC 3.5.4.26), encoded by MetaCyc_FBGN0051719_MONOMER.
- H(+) + 5-amino-6-(5-phospho-D-ribosylamino)uracil + NADPH <-> 5-amino-6-(5-phospho-D-ribitylamino)uracil + NADP(+) in the intracellular. 5-amino-6-(5-phosphoribitylamino)uracil:NADP+ 1'-oxidoreductase (EC 1.1.1.193), no gene assigned.
- 5-amino-6-(D-ribitylamino)uracil + phosphate <-> 5-amino-6-(5-phospho-D-ribitylamino)uracil + H2O in the intracellular. R07280 (EC 3.1.3.-), no gene assigned.
- 2 H(+) + flavin mononucleotide + NADPH <-> FMNH2 + NADP(+) in the intracellular. FMNH2:NADP+ oxidoreductase (EC 1.5.1.-, 1.5.1.29, 1.5.1.38, 1.5.1.39), no gene assigned.
- H(+) + 1-deoxy-L-glycero-tetrulose 4-phosphate + formate <-> D-ribulose 5-phosphate(2-) in the intracellular. D-ribulose 5-phosphate formate-lyase (L-3,4-dihydroxybutan-2-one 4-phosphate-forming) (EC 4.1.99.12), no gene assigned.
- H2O + flavin mononucleotide <-> riboflavin + phosphate in the intracellular. riboflavin-5-phosphate phosphohydrolase (acid optimum) (EC 3.1.3.-, 3.1.3.2), encoded by primo-2 or primo-1 or CG6656 or Acph-1 or CG9449 or CG9451 or CG9452.
- H(+) + flavin mononucleotide + ADP <-> riboflavin + ATP in the intracellular. ATP:riboflavin 5'-phosphotransferase (EC 2.7.1.26), encoded by Rfk or MetaCyc_FBGN0014930_MONOMER.
- H(+) + CDP + flavin mononucleotide <-> riboflavin + CTP(3-) in the intracellular. CTP:riboflavin 5'-phosphotransferase (EC 2.7.1.161), encoded by Rfk.
- H(+) + riboflavin + 5-amino-6-(D-ribitylamino)uracil <-> H(+) + 2 6,7-dimethyl-8-(1-D-ribityl)lumazine in the intracellular. 6,7-Dimethyl-8-(1-D-ribityl)lumazine:6,7-dimethyl-8-(1-D-ribityl)lumazine 2,3-butanediyltransferase (EC 2.5.1.9), no gene assigned.
- H(+) + 6,7-dimethyl-8-(1-D-ribityl)lumazine + 2 H2O + phosphate <-> H(+) + 1-deoxy-L-glycero-tetrulose 4-phosphate + 5-amino-6-(D-ribitylamino)uracil in the intracellular. 5-amino-6-(D-ribitylamino)uracil butanedionetransferase (EC 2.5.1.78, 2.5.1.9), no gene assigned.
- 3 H2O + GTP <-> 2 H(+) + 2-amino-5-formylamino-6-(1-D-ribosylamino)pyrimidin-4(3H)-one 5'-phosphate + 2 phosphate in the intracellular. GTP 8,9-hydrolase (phosphate-forming) (EC 3.5.4.29), no gene assigned.